One subsystem of EMBL GEMs Paenibacillus senegalensis JC66 type strain JC66, a genome-scale metabolic model of Paenibacillus senegalensis JC66 type strain JC66: 3 reactions and 3 genes.
The model file names no subsystems; reactions are grouped by the subsystem or pathway that their identifiers have in BiGG, VMH, KEGG or MetaCyc, so a group may be only a fragment of its pathway.

reaction | equation | compartment | EC | gene rule | PMID
DCMP deaminase | DCMP + H+ + H2O <-> DUMP + Ammonium | cytosol | 3.5.4.12 | WP_010270460.1 | -
DCTP deaminase | CTP + H+ + H2O -> Ammonium + UTP | cytosol | 3.5.4.13 | WP_010275257.1 | -
Pyrimidine-nucleoside phosphorylase (cytosine) | Cytosine + Alpha-D-Ribose 1-phosphate -> Cytidine + Phosphate | cytosol | 2.4.2.2 | WP_010273982.1 | -

Genes: WP_010270460.1, WP_010275257.1, WP_010273982.1

Subsystem: Pyrimidine metabolism